output_orthofinder_from_ec042 (PaulineGHG/aucomana): glycogen degradation I
Organism: an organism or community that the file does not name
4 reactions and 5 genes.

1. 4-alpha-glucanotransferase
   maltotetraose + D-glucopyranose <-> maltotriose + maltose  (cytosol)
   Genes: EcHS_A3614

2. Glucokinase
   D-glucopyranose + ATP -> D-glucopyranose 6-phosphate + ADP + H+  (cytosol)
   Genes: EcHS_A2525

3. phosphoglucomutase
   α-D-glucopyranose 1-phosphate <-> D-glucopyranose 6-phosphate  (cytosol)
   Genes: EcHS_A0735

4. maltodextrin phosphorylase
   a glycogen + phosphate -> an α-limit dextrin + α-D-glucopyranose 1-phosphate  (cytosol)
   Genes: (EcHS_A3628) or (EcHS_A3615)